# Biosynthesis of secondary metabolites - Clostridioides difficile 630 (part 2 of 2)
KEGG pathway pdc01110
Organism: Clostridioides difficile 630 (Prokaryotes > Bacteria > Clostridia > Clostridioides)
Genes are placed on KEGG's reference pathway by orthology. The organism may not use every step.

Further reactions:
  Acetyl-CoA <=> Malonyl-CoA. ATP + Acetyl-CoA + HCO3- <=> ADP + Orthophosphate + Malonyl-CoA (R00742, EC 6.4.1.2). Catalysed by acetyl-CoA carboxylase, biotin carboxylase subunit: accC (CDIF630_02142); acetyl-CoA carboxylase carboxyl transferase subunit alpha: accA (CDIF630_02140); acetyl-CoA carboxylase carboxyl transferase subunit beta: accD (CDIF630_02141); acetyl-CoA carboxylase biotin carboxyl carrier protein: accB (CDIF630_02143).
  Acetaldehyde <=> Acetate. Acetaldehyde + NAD+ + H2O <=> Acetate + NADH + H+ (R00710, EC 1.2.1.3). Catalysed by aldehyde dehydrogenase (NAD+): aldH (CDIF630_02439).
  Malonyl-CoA <=> Dodecanoyl-[acyl-carrier protein]. Malonyl-CoA + Acetyl-CoA <=> Dodecanoyl-[acyl-carrier protein] (R11671). Catalysed by 3-oxoacyl-[acyl-carrier protein] reductase: fabG1 (CDIF630_01331), fabG2 (CDIF630_02830); [acyl-carrier-protein] S-malonyltransferase: fabD.
  L-Aspartate <=> Oxaloacetate. L-Aspartate + 2-Oxoglutarate <=> Oxaloacetate + L-Glutamate (R00355, EC 2.6.1.1). Catalysed by aspartate aminotransferase: aspC, CDIF630_01495; aspartate aminotransferase: patA.
  Pyruvate <=> Phosphoenolpyruvate. ATP + Pyruvate <=> ADP + Phosphoenolpyruvate (R00200, EC 2.7.1.40). Catalysed by pyruvate kinase: pyk (CDIF630_03699).
  Pyruvate <=> Acetyl-CoA. Pyruvate + CoA + NAD+ <=> Acetyl-CoA + CO2 + NADH + H+ (R00209, EC 1.2.1.104). Catalysed by dihydrolipoyl dehydrogenase: acoL, lpdA; pyruvate dehydrogenase E2 component (dihydrolipoyllysine-residue acetyltransferase): acoC (CDIF630_00100).
  Pyruvate <=> Acetyl-CoA. 2 Reduced ferredoxin + Acetyl-CoA + CO2 + 2 H+ <=> 2 Oxidized ferredoxin + Pyruvate + CoA (R01196, EC 1.2.7.1, 1.2.7.11). Catalysed by 2-oxoglutarate/2-oxoacid ferredoxin oxidoreductase subunit alpha: vorB1 (CDIF630_00231), vorB2 (CDIF630_02431), vorB3 (CDIF630_02671); 2-oxoglutarate/2-oxoacid ferredoxin oxidoreductase subunit beta: vorA1 (CDIF630_00232), vorA2 (CDIF630_02430), vorA3 (CDIF630_02670); pyruvate-ferredoxin/flavodoxin oxidoreductase: pfo (CDIF630_02936).
  (S)-4-Hydroxymandelate <=> 4-Hydroxyphenylglyoxylate. (S)-4-Hydroxymandelate + Oxygen <=> 4-Hydroxyphenylglyoxylate + Hydrogen peroxide (R06633, EC 1.1.3.46). Catalysed by 4-hydroxymandelate oxidase: CDIF630_01416, CDIF630_02628.
  L-Tyrosine <=> 3-(4-Hydroxyphenyl)pyruvate. L-Tyrosine + 2-Oxoglutarate <=> 3-(4-Hydroxyphenyl)pyruvate + L-Glutamate (R00734, EC 2.6.1.1, 2.6.1.57, 2.6.1.9). Catalysed by aspartate aminotransferase: aspC, CDIF630_01495; histidinol-phosphate aminotransferase: hisC1, hisC2; aromatic-amino-acid transaminase: CDIF630_02622; aspartate aminotransferase: patA.
  Dimethylallyl diphosphate <=> tRNA containing 6-isopentenyladenosine. Dimethylallyl diphosphate + tRNA adenine <=> Diphosphate + tRNA containing 6-isopentenyladenosine (R01122, EC 2.5.1.75). Catalysed by tRNA dimethylallyltransferase: miaA (CDIF630_02180).
  Dimethylallyl diphosphate <=> 1-Hydroxy-2-methyl-2-butenyl 4-diphosphate. Dimethylallyl diphosphate + 2 Oxidized ferredoxin + H2O <=> 1-Hydroxy-2-methyl-2-butenyl 4-diphosphate + 2 Reduced ferredoxin + 2 H+ (R08210, EC 1.17.7.4). Catalysed by 4-hydroxy-3-methylbut-2-en-1-yl diphosphate reductase: ispH.
  Menaquinone <=> Menaquinol. Menaquinone + H+ + NADH <=> Menaquinol + NAD+ (R02964, EC 1.6.5.2). Catalysed by NAD(P)H dehydrogenase (quinone): floX (CDIF630_00928), wrbA (CDIF630_01622).
  Phylloquinol <=> Phylloquinone. Phylloquinone + NADH + H+ <=> Phylloquinol + NAD+ (R03816, EC 1.6.5.2). Catalysed by NAD(P)H dehydrogenase (quinone): floX, wrbA.
  2-Oxoglutarate <=> Succinyl-CoA. 2 Reduced ferredoxin + Succinyl-CoA + CO2 + 2 H+ <=> 2 Oxidized ferredoxin + 2-Oxoglutarate + CoA (R01197, EC 1.2.7.11, 1.2.7.3). Catalysed by 2-oxoglutarate/2-oxoacid ferredoxin oxidoreductase subunit alpha: vorB1, vorB2, vorB3; 2-oxoglutarate/2-oxoacid ferredoxin oxidoreductase subunit beta: vorA1, vorA2, vorA3; 2-oxoglutarate ferredoxin oxidoreductase subunit delta: vorC1 (CDIF630_00230), vorC2 (CDIF630_02432), vorC3 (CDIF630_02672); 2-oxoglutarate ferredoxin oxidoreductase subunit gamma: vorA'1 (CDIF630_00233), vorA'2 (CDIF630_02429), vorA'3 (CDIF630_02669).
  2-Oxoglutarate <=> Succinyl-CoA. 2-Oxoglutarate + CoA + NAD+ <=> Succinyl-CoA + CO2 + NADH + H+ (R08549, EC 1.2.1.105). Catalysed by dihydrolipoyl dehydrogenase: acoL, lpdA.
  L-Glutamate <=> 2-Oxoglutarate. 2 L-Glutamate + NADP+ <=> L-Glutamine + 2-Oxoglutarate + NADPH + H+ (R00114, EC 1.4.1.13). Catalysed by glutamate synthase (NADPH) small chain: nfnB (CDIF630_01705).
  L-Glutamate <=> N-Acetyl-L-glutamate. Acetyl-CoA + L-Glutamate <=> CoA + N-Acetyl-L-glutamate (R00259, EC 2.3.1.1). Catalysed by glutamate N-acetyltransferase / amino-acid N-acetyltransferase: argJ (CDIF630_02254).
  N-Acetyl-L-glutamate <=> N-Acetyl-L-glutamate 5-phosphate. ATP + N-Acetyl-L-glutamate <=> ADP + N-Acetyl-L-glutamate 5-phosphate (R02649, EC 2.7.2.8). Catalysed by acetylglutamate kinase: argB (CDIF630_02253).
  Uroporphyrinogen I <=> Coproporphyrinogen I. Uroporphyrinogen I <=> Coproporphyrinogen I + 4 CO2 (R04972, EC 4.1.1.37). Catalysed by uroporphyrinogen decarboxylase: hemE.
  3-Phospho-D-glycerate <=> 3-Phospho-D-glyceroyl phosphate. ATP + 3-Phospho-D-glycerate <=> ADP + 3-Phospho-D-glyceroyl phosphate (R01512, EC 2.7.2.3). Catalysed by phosphoglycerate kinase: pgk (CDIF630_03465).
  3-Phospho-D-glycerate <=> 3-Phosphonooxypyruvate. 3-Phospho-D-glycerate + NAD+ <=> 3-Phosphonooxypyruvate + NADH + H+ (R01513, EC 1.1.1.95). Catalysed by D-3-phosphoglycerate dehydrogenase / 2-oxoglutarate reductase: hpr (CDIF630_01131).
  L-Serine <=> Pyruvate. L-Serine <=> Pyruvate + Ammonia (R00220, EC 4.3.1.17, 4.3.1.19). Catalysed by L-serine dehydratase: sdaB (CDIF630_03517); threonine dehydratase: tdcB (CDIF630_02763).
  L-Serine <=> O-Phospho-L-serine. O-Phospho-L-serine + H2O <=> L-Serine + Orthophosphate (R00582, EC 3.1.3.3). Catalysed by phosphoserine phosphatase: CDIF630_00363; phosphoserine phosphatase: CDIF630_02014.
  L-Cystathionine <=> L-Homocysteine. L-Cystathionine + H2O <=> L-Homocysteine + Ammonia + Pyruvate (R01286, EC 4.4.1.13). Catalysed by cysteine-S-conjugate beta-lyase: patB1 (CDIF630_02731), patB2 (CDIF630_02952), CDIF630_02995, malY (CDIF630_03313), patB3 (CDIF630_03752).
  L-Homocysteine <=> L-Methionine. 5-Methyltetrahydrofolate + L-Homocysteine <=> Tetrahydrofolate + L-Methionine (R00946, EC 2.1.1.13). Catalysed by 5-methyltetrahydrofolate--homocysteine methyltransferase: metH (CDIF630_03918).
  2-(2'-Methylthio)ethylmalic acid <=> 3-(2'-Methylthio)ethylmalic acid (R08620, EC 4.2.1.170). Catalysed by 3-isopropylmalate/(R)-2-methylmalate dehydratase large subunit: leuC.
  D-Glycerate <=> 2-Phospho-D-glycerate. D-Glycerate + ATP <=> 2-Phospho-D-glycerate + ADP (R08572, EC 2.7.1.165). Catalysed by glycerate 2-kinase: garK (CDIF630_03367).
  2-Phospho-D-glycerate <=> Phosphoenolpyruvate. 2-Phospho-D-glycerate <=> Phosphoenolpyruvate + H2O (R00658, EC 4.2.1.11). Catalysed by enolase 1/2/3: eno (CDIF630_03462).
  2-Phospho-D-glycerate <=> 3-Phospho-D-glycerate (R01518, EC 5.4.2.12). Catalysed by 2,3-bisphosphoglycerate-independent phosphoglycerate mutase: gpmI (CDIF630_03463).
  Ammonia <=> L-Glutamine. L-Glutamine + H2O <=> L-Glutamate + Ammonia (R00256, EC 3.5.1.2, 6.3.5.5). Catalysed by glutaminase: glsA (CDIF630_00671); carbamoyl-phosphate synthase large subunit: carB1, carB2; carbamoyl-phosphate synthase small subunit: carA1, carA2.
  L-Proline <=> (S)-1-Pyrroline-5-carboxylate. L-Proline + NAD+ <=> (S)-1-Pyrroline-5-carboxylate + NADH + H+ (R01248, EC 1.5.1.2). Catalysed by pyrroline-5-carboxylate reductase: proC1 (CDIF630_01660), proC2 (CDIF630_03581).
  L-Proline <=> (S)-1-Pyrroline-5-carboxylate. L-Proline + NADP+ <=> (S)-1-Pyrroline-5-carboxylate + NADPH + H+ (R01251, EC 1.5.1.2). Catalysed by pyrroline-5-carboxylate reductase: proC1, proC2.
  ATP + Glycerol <=> ADP + sn-Glycerol 3-phosphate (R00847, EC 2.7.1.30). Catalysed by glycerol kinase: glpK1 (CDIF630_00857), glpK2 (CDIF630_01542).
  Links D-Glyceraldehyde and D-Glycerate. D-Glyceraldehyde + NAD+ + H2O <=> D-Glycerate + NADH + H+ (R01752, EC 1.2.1.3). Catalysed by aldehyde dehydrogenase (NAD+): aldH.
  Phosphatidate <=> CDP-diacylglycerol. CTP + Phosphatidate <=> Diphosphate + CDP-diacylglycerol (R01799, EC 2.7.7.41). Catalysed by phosphatidate cytidylyltransferase: cdsA (CDIF630_02365).
  Phosphatidate <=> 1-Acyl-sn-glycerol 3-phosphate. Phosphatidate + CoA <=> 1-Acyl-sn-glycerol 3-phosphate + Acyl-CoA (R02241, EC 2.3.1.51). Catalysed by 1-acyl-sn-glycerol-3-phosphate acyltransferase: plsC1 (CDIF630_01912), plsC2 (CDIF630_02017).
  1,2-Diacyl-sn-glycerol <=> Phosphatidate. ATP + 1,2-Diacyl-sn-glycerol <=> ADP + Phosphatidate (R02240, EC 2.7.1.107). Catalysed by diacylglycerol kinase (ATP): dgkA (CDIF630_02683); diacylglycerol kinase (ATP): dagK (CDIF630_02283).
  N-Acetyl-L-glutamate 5-semialdehyde <=> N-Acetyl-L-glutamate 5-phosphate. N-Acetyl-L-glutamate 5-semialdehyde + Orthophosphate + NADP+ <=> N-Acetyl-L-glutamate 5-phosphate + NADPH + H+ (R03443, EC 1.2.1.38). Catalysed by N-acetyl-gamma-glutamyl-phosphate reductase: argC (CDIF630_02255).
  S-Adenosylmethioninamine + Putrescine <=> Spermidine. S-Adenosylmethioninamine + Putrescine <=> 5'-Methylthioadenosine + Spermidine (R01920, EC 2.5.1.16). Catalysed by spermidine synthase: speE (CDIF630_01010).
  sn-Glycerol 3-phosphate <=> Glycerone phosphate. sn-Glycerol 3-phosphate + NAD+ <=> Glycerone phosphate + NADH + H+ (R00842, EC 1.1.1.94). Catalysed by glycerol-3-phosphate dehydrogenase (NAD(P)+): gpsA (CDIF630_02884).
  sn-Glycerol 3-phosphate <=> Glycerone phosphate. sn-Glycerol 3-phosphate + NADP+ <=> Glycerone phosphate + NADPH + H+ (R00844, EC 1.1.1.94). Catalysed by glycerol-3-phosphate dehydrogenase (NAD(P)+): gpsA.
  sn-Glycerol 3-phosphate <=> 1-Acyl-sn-glycerol 3-phosphate. Acyl phosphate + sn-Glycerol 3-phosphate <=> 1-Acyl-sn-glycerol 3-phosphate + Orthophosphate (R12241, EC 2.3.1.275). Catalysed by acyl phosphate:glycerol-3-phosphate acyltransferase: plsY (CDIF630_02885).
  D-Ribulose 5-phosphate <=> D-Xylulose 5-phosphate (R01529, EC 5.1.3.1). Catalysed by ribulose-phosphate 3-epimerase: rpe1 (CDIF630_02557), rpe2 (CDIF630_02828).
  D-Fructose 6-phosphate <=> D-Fructose 1,6-bisphosphate. ATP + D-Fructose 6-phosphate <=> ADP + D-Fructose 1,6-bisphosphate (R00756, EC 2.7.1.11). Catalysed by 6-phosphofructokinase 1: pfkA (CDIF630_03700); ATP-dependent phosphofructokinase / diphosphate-dependent phosphofructokinase: pfp (CDIF630_03394).
  D-Fructose 1,6-bisphosphate <=> Glycerone phosphate + D-Glyceraldehyde 3-phosphate (R01068, EC 4.1.2.13). Catalysed by fructose-bisphosphate aldolase, class II: fba (CDIF630_00531), gatY2 (CDIF630_03420).
  D-Glyceraldehyde 3-phosphate <=> Glycerone phosphate (R01015, EC 5.3.1.1). Catalysed by triosephosphate isomerase (TIM): tpi (CDIF630_03464).
  D-Glyceraldehyde 3-phosphate <=> 3-Phospho-D-glyceroyl phosphate. D-Glyceraldehyde 3-phosphate + Orthophosphate + NAD+ <=> 3-Phospho-D-glyceroyl phosphate + NADH + H+ (R01061, EC 1.2.1.12, 1.2.1.59). Catalysed by glyceraldehyde 3-phosphate dehydrogenase (phosphorylating): gapA (CDIF630_03466); glyceraldehyde-3-phosphate dehydrogenase (NAD(P)+) (phosphorylating): gapB (CDIF630_01964).
  D-Glyceraldehyde 3-phosphate <=> 3-Phospho-D-glyceroyl phosphate. D-Glyceraldehyde 3-phosphate + Orthophosphate + NADP+ <=> 3-Phospho-D-glyceroyl phosphate + NADPH + H+ (R01063, EC 1.2.1.59). Catalysed by glyceraldehyde-3-phosphate dehydrogenase (NAD(P)+) (phosphorylating): gapB.
  D-Glyceraldehyde 3-phosphate + D-Fructose 6-phosphate <=> D-Erythrose 4-phosphate + D-Xylulose 5-phosphate. D-Fructose 6-phosphate + D-Glyceraldehyde 3-phosphate <=> D-Erythrose 4-phosphate + D-Xylulose 5-phosphate (R01067, EC 2.2.1.1). Catalysed by transketolase: tkt'1 (CDIF630_02559), tkt1 (CDIF630_02560), tkt'2 (CDIF630_03770), tkt2 (CDIF630_03771).
  D-Glyceraldehyde 3-phosphate + Sedoheptulose 7-phosphate <=> D-Xylulose 5-phosphate + D-Ribose 5-phosphate. Sedoheptulose 7-phosphate + D-Glyceraldehyde 3-phosphate <=> D-Ribose 5-phosphate + D-Xylulose 5-phosphate (R01641, EC 2.2.1.1). Catalysed by transketolase: tkt'1, tkt1, tkt'2, tkt2.
  D-Ribose 5-phosphate <=> 5-Phospho-alpha-D-ribose 1-diphosphate. ATP + D-Ribose 5-phosphate <=> AMP + 5-Phospho-alpha-D-ribose 1-diphosphate (R01049, EC 2.7.6.1). Catalysed by ribose-phosphate pyrophosphokinase: prs (CDIF630_03828).
  D-Ribose 5-phosphate <=> D-Ribulose 5-phosphate (R01056, EC 5.3.1.6). Catalysed by ribose 5-phosphate isomerase B: rpiB1 (CDIF630_02558), rpiB2 (CDIF630_03791).
  D-Glyceraldehyde 3-phosphate + Sedoheptulose 7-phosphate <=> D-Erythrose 4-phosphate + D-Fructose 6-phosphate. Sedoheptulose 7-phosphate + D-Glyceraldehyde 3-phosphate <=> D-Erythrose 4-phosphate + D-Fructose 6-phosphate (R08575, EC 2.2.1.2). Catalysed by transaldolase: tal2 (CDIF630_02567).
  D-Fructose 6-phosphate <=> D-Fructose 1,6-bisphosphate. D-Fructose 1,6-bisphosphate + H2O <=> D-Fructose 6-phosphate + Orthophosphate (R00762, EC 3.1.3.11). Catalysed by fructose-1,6-bisphosphatase III: fbp (CDIF630_01340).
  D-Fructose 6-phosphate <=> D-Fructose 1,6-bisphosphate. Diphosphate + D-Fructose 6-phosphate <=> Orthophosphate + D-Fructose 1,6-bisphosphate (R00764, EC 2.7.1.90). Catalysed by ATP-dependent phosphofructokinase / diphosphate-dependent phosphofructokinase: pfp.
  L-2-Aminoadipate <=> 2-Oxoadipate. L-2-Aminoadipate + 2-Oxoglutarate <=> 2-Oxoadipate + L-Glutamate (R01939, EC 2.6.1.39). Catalysed by 2-aminoadipate transaminase: CDIF630_02666, CDIF630_03993.
  2-Oxoadipate <=> Glutaryl-CoA. 2-Oxoadipate + CoA + NAD+ <=> Glutaryl-CoA + CO2 + NADH + H+ (R01933, EC 1.2.1.-). Catalysed by dihydrolipoyl dehydrogenase: acoL, lpdA.
  S-Adenosyl-L-methionine <=> S-Adenosylmethioninamine. S-Adenosyl-L-methionine + H+ <=> S-Adenosylmethioninamine + CO2 (R00178, EC 4.1.1.50). Catalysed by S-adenosylmethionine decarboxylase: speH (CDIF630_01009).
  L-Arginine <=> Agmatine. L-Arginine <=> Agmatine + CO2 (R00566, EC 4.1.1.19). Catalysed by arginine decarboxylase: speA1 (CDIF630_01008), speA2 (CDIF630_03866).
  Agmatine <=> Putrescine. Agmatine + H2O <=> Putrescine + Urea (R01157, EC 3.5.3.11). Catalysed by agmatinase: speB (CDIF630_01011).
  Prephenate <=> 3-(4-Hydroxyphenyl)pyruvate. Prephenate + NAD+ <=> 3-(4-Hydroxyphenyl)pyruvate + CO2 + NADH + H+ (R01728, EC 1.3.1.12). Catalysed by prephenate dehydrogenase: tyrC (CDIF630_02041).
  Isocitrate <=> 2-Oxoglutarate. Isocitrate + NAD+ <=> 2-Oxoglutarate + CO2 + NADH + H+ (R00709, EC 1.1.1.41). Catalysed by isocitrate dehydrogenase (NAD+): icd (CDIF630_00953).
  (S)-Malate <=> Fumarate. (S)-Malate <=> Fumarate + H2O (R01082, EC 4.2.1.2). Catalysed by fumarate hydratase subunit alpha: fumA (CDIF630_01139); fumarate hydratase subunit beta: fumB (CDIF630_01140).
  D-Glucose 1-phosphate <=> alpha-D-Glucose 6-phosphate (R00959, EC 5.4.2.2). Catalysed by phosphoglucomutase: pgcA1 (CDIF630_01746), pgcA2 (CDIF630_03043).
  alpha-D-Glucose 6-phosphate <=> beta-D-Glucose 6-phosphate (R02739, EC 5.3.1.9). Catalysed by glucose-6-phosphate isomerase: pgi (CDIF630_03585).
  alpha-D-Glucose 6-phosphate <=> beta-D-Fructose 6-phosphate (R02740, EC 5.3.1.9). Catalysed by glucose-6-phosphate isomerase: pgi.
  alpha-D-Glucose 6-phosphate <=> D-Fructose 6-phosphate (R13199, EC 5.3.1.9). Catalysed by glucose-6-phosphate isomerase: pgi.
  D-Glucose 1-phosphate <=> D-Glucose 6-phosphate (R08639, EC 5.4.2.2). Catalysed by phosphoglucomutase: pgcA1, pgcA2.
  D-Glucose 6-phosphate <=> D-Glucose. ATP + D-Glucose <=> ADP + D-Glucose 6-phosphate (R00299, EC 2.7.1.2). Catalysed by glucokinase: glcK (CDIF630_02705).
  D-Glucose 6-phosphate <=> D-Fructose 6-phosphate (R00771, EC 5.3.1.9). Catalysed by glucose-6-phosphate isomerase: pgi.
  Starch <=> D-Glucose 1-phosphate. Starch + Orthophosphate <=> Amylose + D-Glucose 1-phosphate (R02111, EC 2.4.1.1). Catalysed by glycogen phosphorylase: glgP (CDIF630_01005).
  Starch <=> Maltose + Dextrin. Starch <=> Dextrin + Maltose (R02112, EC 3.2.1.133). Catalysed by cyclomaltodextrinase / maltogenic alpha-amylase / neopullulanase: amyB (CDIF630_01006), CDIF630_02422.
  Maltodextrin <=> Maltose. Maltodextrin + H2O <=> Maltose (R11262, EC 3.2.1.133). Catalysed by cyclomaltodextrinase / maltogenic alpha-amylase / neopullulanase: amyB, CDIF630_02422.
  alpha,alpha-Trehalose <=> D-Glucose. alpha,alpha-Trehalose + Orthophosphate <=> D-Glucose + beta-D-Glucose 1-phosphate (R02727, EC 2.4.1.64). Catalysed by alpha,alpha-trehalose phosphorylase: treP (CDIF630_03414).
  L-Homoserine <=> O-Succinyl-L-homoserine. Succinyl-CoA + L-Homoserine <=> CoA + O-Succinyl-L-homoserine (R01777, EC 2.3.1.46). Catalysed by homoserine O-succinyltransferase/O-acetyltransferase: metA (CDIF630_02028).
  Succinate <=> Succinyl-CoA. Succinyl-CoA + Acetate <=> Acetyl-CoA + Succinate (R10343, EC 2.8.3.18). Catalysed by succinyl-CoA:acetate CoA-transferase: cat1 (CDIF630_02582).
  L-Threonine <=> Glycine. L-Threonine <=> Glycine + Acetaldehyde (R00751, EC 4.1.2.48). Catalysed by threonine aldolase: ltaE (CDIF630_02845).
  L-Threonine <=> 2-Oxobutanoate. L-Threonine <=> 2-Oxobutanoate + Ammonia (R00996, EC 4.3.1.19). Catalysed by threonine dehydratase: tdcB.
  Aminofructose 6-phosphate <=> Iminoerythrose 4-phosphate. Aminofructose 6-phosphate + D-Ribose 5-phosphate <=> Iminoerythrose 4-phosphate + Sedoheptulose 7-phosphate (R06590, EC 2.2.1.1). Catalysed by transketolase: tkt'1, tkt1, tkt'2, tkt2.
  AMP <=> ADP. ATP + AMP <=> 2 ADP (R00127, EC 2.7.4.3). Catalysed by adenylate kinase: adk (CDIF630_00160).
  IMP <=> 1-(5'-Phosphoribosyl)-5-formamido-4-imidazolecarboxamide. IMP + H2O <=> 1-(5'-Phosphoribosyl)-5-formamido-4-imidazolecarboxamide (R01127, EC 3.5.4.10). Catalysed by phosphoribosylaminoimidazolecarboxamide formyltransferase / IMP cyclohydrolase: purH (CDIF630_00345), purH' (CDIF630_00960).
  IMP <=> Xanthosine 5'-phosphate. IMP + NAD+ + H2O <=> Xanthosine 5'-phosphate + NADH + H+ (R01130, EC 1.1.1.205). Catalysed by IMP dehydrogenase: guaB (CDIF630_02574).
  Xanthosine 5'-phosphate <=> Xanthine. Xanthosine 5'-phosphate + Diphosphate <=> Xanthine + 5-Phospho-alpha-D-ribose 1-diphosphate (R02142, EC 2.4.2.22, 2.4.2.8). Catalysed by hypoxanthine phosphoribosyltransferase: hpt1 (CDIF630_02946), hpt2 (CDIF630_03527); xanthine phosphoribosyltransferase: xpt (CDIF630_02568).
  Xanthosine 5'-phosphate <=> Xanthosine. Xanthosine 5'-phosphate + H2O <=> Xanthosine + Orthophosphate (R02719, EC 3.1.3.5). Catalysed by 5'-nucleotidase / UDP-sugar diphosphatase: CDIF630_02789.
  Xanthosine <=> Xanthine. Xanthosine + Orthophosphate <=> Xanthine + alpha-D-Ribose 1-phosphate (R02297, EC 2.4.2.1). Catalysed by purine-nucleoside phosphorylase: pupG (CDIF630_01373); purine/pyrimidine-nucleoside phosphorylase: CDIF630_01841.
  L-Asparagine <=> L-Aspartate. ATP + L-Aspartate + Ammonia <=> AMP + Diphosphate + L-Asparagine (R00483, EC 6.3.1.1). Catalysed by aspartate--ammonia ligase: asnA (CDIF630_02950).
  L-Asparagine <=> L-Aspartate. L-Asparagine + H2O <=> L-Aspartate + Ammonia (R00485, EC 3.5.1.1). Catalysed by L-asparaginase: ansB (CDIF630_02765).
  L-Asparagine <=> L-Aspartate. ATP + L-Aspartate + L-Glutamine + H2O <=> AMP + Diphosphate + L-Asparagine + L-Glutamate (R00578, EC 6.3.5.4). Catalysed by asparagine synthase (glutamine-hydrolysing): asnB1 (CDIF630_00519), asnB2 (CDIF630_01809).
  N-Acetylornithine <=> L-Ornithine. N-Acetylornithine + H2O <=> Acetate + L-Ornithine (R00669, EC 3.5.1.16). Catalysed by acetylornithine deacetylase: argE (CDIF630_00428).
  (S)-Lactate <=> Pyruvate. (S)-Lactate + NAD+ <=> Pyruvate + NADH + H+ (R00703, EC 1.1.1.27). Catalysed by L-lactate dehydrogenase: ldh (CDIF630_02396).
  Ethanol <=> Acetaldehyde. Ethanol + NAD+ <=> Acetaldehyde + NADH + H+ (R00754, EC 1.1.1.1). Catalysed by acetaldehyde dehydrogenase / alcohol dehydrogenase: adhE1 (CDIF630_00462), adhE2 (CDIF630_03250).
  5-Phosphoribosylamine <=> 5-Phospho-alpha-D-ribose 1-diphosphate. 5-Phosphoribosylamine + Diphosphate + L-Glutamate <=> L-Glutamine + 5-Phospho-alpha-D-ribose 1-diphosphate + H2O (R01072, EC 2.4.2.14). Catalysed by amidophosphoribosyltransferase: purF (CDIF630_00342).
  Butanoyl-CoA <=> Crotonoyl-CoA. Butanoyl-CoA + FAD <=> FADH2 + Crotonoyl-CoA (R01175, EC 1.3.8.1). Catalysed by butyryl-CoA dehydrogenase: bcd (CDIF630_01194).
  beta-D-Glucose <=> beta-D-Glucose 6-phosphate. ATP + beta-D-Glucose <=> ADP + beta-D-Glucose 6-phosphate (R01600, EC 2.7.1.2). Catalysed by glucokinase: glcK.
  Apo-[acyl-carrier protein] <=> Acyl-carrier protein. CoA + Apo-[acyl-carrier protein] <=> Adenosine 3',5'-bisphosphate + Acyl-carrier protein (R01625, EC 2.7.8.7). Catalysed by holo-[acyl-carrier protein] synthase: acpS (CDIF630_03777).
  alpha-D-Glucose <=> alpha-D-Glucose 6-phosphate. ATP + alpha-D-Glucose <=> ADP + alpha-D-Glucose 6-phosphate (R01786, EC 2.7.1.2). Catalysed by glucokinase: glcK.
  N-Acetylornithine <=> N-Acetyl-L-glutamate 5-semialdehyde. N-Acetylornithine + 2-Oxoglutarate <=> N-Acetyl-L-glutamate 5-semialdehyde + L-Glutamate (R02283, EC 2.6.1.11). Catalysed by acetylornithine/N-succinyldiaminopimelate aminotransferase: argD (CDIF630_02252).
  N6-Acetyl-LL-2,6-diaminoheptanedioate <=> LL-2,6-Diaminoheptanedioate. N6-Acetyl-LL-2,6-diaminoheptanedioate + H2O <=> Acetate + LL-2,6-Diaminoheptanedioate (R02733, EC 3.5.1.47). Catalysed by N-acetyldiaminopimelate deacetylase: CDIF630_03516.
  (S)-3-Hydroxybutanoyl-CoA <=> Crotonoyl-CoA. (S)-3-Hydroxybutanoyl-CoA <=> Crotonoyl-CoA + H2O (R03026, EC 4.2.1.150). Catalysed by short-chain-enoyl-CoA hydratase: crt1 (CDIF630_00919), crt2 (CDIF630_01197).
  (S)-2-Methylbutanoyl-CoA <=> 2-Methylbut-2-enoyl-CoA. (S)-2-Methylbutanoyl-CoA + Acceptor <=> 2-Methylbut-2-enoyl-CoA + Reduced acceptor (R03172, EC 1.3.8.1). Catalysed by butyryl-CoA dehydrogenase: bcd.
  5-Phosphoribosylamine <=> 5'-Phosphoribosylglycinamide. ATP + 5-Phosphoribosylamine + Glycine <=> ADP + Orthophosphate + 5'-Phosphoribosylglycinamide (R04144, EC 6.3.4.13). Catalysed by phosphoribosylamine---glycine ligase: purD (CDIF630_00346).
  5'-Phosphoribosylglycinamide <=> 5'-Phosphoribosyl-N-formylglycinamide. 10-Formyltetrahydrofolate + 5'-Phosphoribosylglycinamide <=> Tetrahydrofolate + 5'-Phosphoribosyl-N-formylglycinamide (R04325, EC 2.1.2.2). Catalysed by phosphoribosylglycinamide formyltransferase 1: purN (CDIF630_00344).
  5'-Phosphoribosyl-N-formylglycinamide <=> 2-(Formamido)-N1-(5'-phosphoribosyl)acetamidine. ATP + 5'-Phosphoribosyl-N-formylglycinamide + L-Glutamine + H2O <=> ADP + Orthophosphate + 2-(Formamido)-N1-(5'-phosphoribosyl)acetamidine + L-Glutamate (R04463, EC 6.3.5.3). Catalysed by phosphoribosylformylglycinamidine synthase: purL (CDIF630_00347).
  2-(Formamido)-N1-(5'-phosphoribosyl)acetamidine <=> Aminoimidazole ribotide. ATP + 2-(Formamido)-N1-(5'-phosphoribosyl)acetamidine <=> ADP + Orthophosphate + Aminoimidazole ribotide (R04208, EC 6.3.3.1). Catalysed by phosphoribosylformylglycinamidine cyclo-ligase: purG (CDIF630_00343).
  5-Carboxyamino-1-(5-phospho-D-ribosyl)imidazole <=> 1-(5-Phospho-D-ribosyl)-5-amino-4-imidazolecarboxylate (R07405, EC 5.4.99.18). Catalysed by 5-(carboxyamino)imidazole ribonucleotide mutase: purE (CDIF630_00340).
  1-(5-Phospho-D-ribosyl)-5-amino-4-imidazolecarboxylate <=> 1-(5'-Phosphoribosyl)-5-amino-4-(N-succinocarboxamide)-imidazole. ATP + 1-(5-Phospho-D-ribosyl)-5-amino-4-imidazolecarboxylate + L-Aspartate <=> ADP + Orthophosphate + 1-(5'-Phosphoribosyl)-5-amino-4-(N-succinocarboxamide)-imidazole (R04591, EC 6.3.2.6). Catalysed by phosphoribosylaminoimidazole-succinocarboxamide synthase: purC2 (CDIF630_00341), purC1 (CDIF630_00618).
  1-(5'-Phosphoribosyl)-5-amino-4-(N-succinocarboxamide)-imidazole <=> 1-(5'-Phosphoribosyl)-5-amino-4-imidazolecarboxamide. 1-(5'-Phosphoribosyl)-5-amino-4-(N-succinocarboxamide)-imidazole <=> Fumarate + 1-(5'-Phosphoribosyl)-5-amino-4-imidazolecarboxamide (R04559, EC 4.3.2.2). Catalysed by adenylosuccinate lyase: purB (CDIF630_01490).
  1-(5'-Phosphoribosyl)-5-amino-4-imidazolecarboxamide <=> 1-(5'-Phosphoribosyl)-5-formamido-4-imidazolecarboxamide. 10-Formyltetrahydrofolate + 1-(5'-Phosphoribosyl)-5-amino-4-imidazolecarboxamide <=> Tetrahydrofolate + 1-(5'-Phosphoribosyl)-5-formamido-4-imidazolecarboxamide (R04560, EC 2.1.2.3). Catalysed by phosphoribosylaminoimidazolecarboxamide formyltransferase / IMP cyclohydrolase: purH, purH'.
  Links Sinigrin and Sinigrin-6-phosphate. Sinigrin + Protein N(pi)-phospho-L-histidine <=> Sinigrin-6-phosphate + Protein histidine (R13791, EC 2.7.1.-). Catalysed by beta-glucoside PTS system EIICBA component: bglF (CDIF630_00515), bglF1 (CDIF630_00934), bglF2 (CDIF630_03380), bglF3 (CDIF630_03400), bglF4 (CDIF630_03410), CDIF630_03412, bglF5 (CDIF630_03422).
  UDP-glucose <=> D-Glucose 1-phosphate. UTP + D-Glucose 1-phosphate <=> Diphosphate + UDP-glucose (R00289, EC 2.7.7.9). Catalysed by UTP--glucose-1-phosphate uridylyltransferase: gtaB1 (CDIF630_02972), gtaB2 (CDIF630_03801).
  D-Fructose <=> D-Fructose 6-phosphate. ATP + D-Fructose <=> ADP + D-Fructose 6-phosphate (R00760, EC 2.7.1.4). Catalysed by fructokinase: scrK (CDIF630_02005).
  Sucrose <=> D-Fructose. Sucrose + H2O <=> D-Fructose + D-Glucose (R00801, EC 3.2.1.20, 3.2.1.26). Catalysed by alpha-glucosidase: CDIF630_00596; beta-fructofuranosidase: scrB (CDIF630_02004).
  Enzyme N6-(dihydrolipoyl)lysine + NAD+ <=> Enzyme N6-(lipoyl)lysine + NADH + H+ (R07618, EC 1.8.1.4). Catalysed by dihydrolipoyl dehydrogenase: acoL, lpdA.
  Sinigrin-6-phosphate + H2O <=> Allyl isothiocyanate + Sulfate + D-Glucose 6-phosphate (R13792, EC 3.2.1.86). Catalysed by 6-phospho-beta-glucosidase: bglA1 (CDIF630_00516), bglC (CDIF630_00936), bglA2 (CDIF630_03362), bglA3 (CDIF630_03378), ascB1 (CDIF630_03379), bglA4 (CDIF630_03399), ascB2 (CDIF630_03409), bglH (CDIF630_03415), bglA5 (CDIF630_03421).

Other genes on the map:
  ppdK (CDIF630_02652): pyruvate phosphate dikinase [K01006; EC 2.7.9.1]
  plsX (CDIF630_01327): phosphate acyltransferase [K03621; EC 2.3.1.274]

Modules complete in this genome:
  Cysteine biosynthesis, serine => cysteine (M00021)
  Threonine biosynthesis, aspartate => homoserine => threonine (M00018)
  Leucine biosynthesis, 2-oxoisovalerate => 2-oxoisocaproate (M00432)
